superpathway of chorismate metabolism in Lentilactobacillus parafarraginis DSM 18390 = JCM 14109
Subsystem of Lactobacillus parafarraginis DSM 18390 = JCM 14109 (Tjmoutinho/Lactobacillus), a genome-scale metabolic model of Lentilactobacillus parafarraginis DSM 18390 = JCM 14109. It holds 3 reactions and 1 gene.
The model file names no subsystems; reactions are grouped by the subsystem or pathway that their identifiers have in BiGG, VMH, KEGG or MetaCyc, so a group may be only a fragment of its pathway.

reaction | equation | compartment | EC | gene rule | PMID
GTP 7,8-8,9-dihydrolase | H2O + GTP -> Formate + H+ + 7,8-Dihydroneopterin 3'-triphosphate | cytosol | 3.5.4.16 | 1423786_._3_._peg_._2823 | -
1,4-dihydroxy-2-naphthoate octaprenyltransferase | 1-4-Dihydroxy-2-naphthoate + Farnesylfarnesylgeraniol -> CO2 + PPi + 2-Demethylmenaquinol 8 | cytosol | 2.5.1.74 | - | -
S-adenosylmethione:2-demthylmenaquinole methyltransferase (menaquinone 8) | S-Adenosyl-L-methionine + 2-Demethylmenaquinol 8 -> S-Adenosyl-homocysteine + H+ + Menaquinol 8 | cytosol | 2.1.1.163 | - | -